# Homologous recombination - Blochmannia endosymbiont of Camponotus (Colobopsis) obliquus 757
KEGG pathway ben03440
Organism: Blochmannia endosymbiont of Camponotus (Colobopsis) obliquus 757 (Prokaryotes > Bacteria > Enterobacteria > Blochmanniella)
Derived from the reference map by orthology, which does not show that the pathway is active here.
Class: Genetic Information Processing > Replication and repair

Genes:
ssb (BOBLI757_028): single-stranded DNA-binding protein [K03111]
polA (BOBLI757_631): DNA polymerase I [K02335; EC 2.7.7.7]
recB (BOBLI757_270): Exodeoxyribonuclease V beta chain [K03582; EC 3.1.11.5]
recC (BOBLI757_268): Exodeoxyribonuclease V gamma chain [K03583; EC 3.1.11.5]
recD (BOBLI757_269): Exodeoxyribonuclease V alpha chain [K03581; EC 3.1.11.5]
dnaE (BOBLI757_288): DNA polymerase III subunit alpha [K02337; EC 2.7.7.7]
dnaN (BOBLI757_016): DNA polymerase III subunit beta [K02338; EC 2.7.7.7]
dnaX (BOBLI757_305): DNA polymerase III subunit tau [K02343; EC 2.7.7.7]
holA (BOBLI757_315): DNA polymerase III subunit delta [K02340; EC 2.7.7.7]
holB (BOBLI757_403): DNA polymerase III subunit delta' [K02341; EC 2.7.7.7]
dnaQ (BOBLI757_227): DNA polymerase III subunit epsilon [K02342; EC 2.7.7.7]
holC (BOBLI757_034): DNA polymerase III subunit chi [K02339; EC 2.7.7.7]
holD (BOBLI757_111): DNA polymerase III subunit psi [K02344; EC 2.7.7.7]
